# ABC transporters - Vibrio sp. VB16
KEGG pathway viv02010
Organism: Vibrio sp. VB16 (Prokaryotes > Bacteria > other Gammaproteobacteria > Vibrio)
Genes are placed on KEGG's reference pathway by orthology. The organism may not use every step.
Only part of this genome's gene assignments is listed here.
Class: Environmental Information Processing > Membrane transport

Interactions and regulation (reference wiring, genes placed by orthology):
  Key: -> activation, -| inhibition, => induced expression, =| repressed expression, --- binding, -+- dissociation, ..> indirect effect, -/- lost interaction, ... state change.
  Orthophosphate is linked to pstC (relation type not given)
  Spermidine/Putrescine is linked to the complex of potB + potC (relation type not given)
  Lipopolysaccharide is linked to lptB (relation type not given)
  Heme is linked to ccmB (relation type not given)
  Maltose/Maltodextrin is linked to ugpC (relation type not given)
  Galactose oligosaccharide/Cyclomaltodextrin/Maltodextrin is linked to ugpC (relation type not given)
  Melibiose/Raffinose/Isomaltotriose is linked to ugpC (relation type not given)
  Mannitol/D-Sorbitol is linked to ugpC (relation type not given)
  D-Methionine is linked to the complex of metN + IUZ65_012815 [metI] (relation type not given)
  Sucrose/Maltose/alpha,alpha-Trehalose is linked to ugpC (relation type not given)
  Oligopeptide is linked to the complex of oppF + IUZ65_011225 [oppD] (relation type not given)
  Cellobiose is linked to ugpC (relation type not given)
  alpha-1,5-L-Arabinobiose/alpha-1,5-L-Arabinotriose/alpha-1,5-L-Arabinotetraose is linked to ugpC (relation type not given)
  Chitobiose is linked to ugpC (relation type not given)
  Phospholipid is linked to the complex of mlaF + mlaE (relation type not given)
  D-Glucose/D-Mannose is linked to ugpC (relation type not given)
  AI-2/D-Ribose/D-Xylose is linked to rbsC (relation type not given)

Genes:
  pstC (IUZ65_021020): phosphate transport system permease protein [K02037]
  mlaF (IUZ65_014795): phospholipid/cholesterol/gamma-HCH transport system ATP-binding protein [K02065]
  mlaE (IUZ65_014790): phospholipid/cholesterol/gamma-HCH transport system permease protein [K02066]
  metN (IUZ65_012810): D-methionine transport system ATP-binding protein [K02071]
  IUZ65_012815: ABC transporter permease [K02072]
  ccmB (IUZ65_011875): heme exporter protein B [K02194]
  lptB (IUZ65_014825): lipopolysaccharide export system ATP-binding protein [K06861; EC 7.5.2.5]
  ftsE (IUZ65_016050): cell division transport system ATP-binding protein [K09812]
  ugpC (IUZ65_022205): multiple sugar transport system ATP-binding protein [K10112; EC 7.5.2.-]
  rbsC (IUZ65_018960): ribose transport system permease protein [K10440]
  oppF (IUZ65_011220): oligopeptide transport system ATP-binding protein [K10823]
  potC (IUZ65_008315): spermidine/putrescine transport system permease protein [K11070]
  potB (IUZ65_008310): spermidine/putrescine transport system permease protein [K11071]
  IUZ65_011225: ABC transporter ATP-binding protein [K15583]
